Phosphatidylcholine Biosynthesis PC(18:3(6Z,9Z,12Z)/22:6(4Z,7Z,10Z,13Z,16Z,19Z)) (SMP0014502, PW015373)

Organism: Homo sapiens
Category: Metabolite Pathway / Metabolic

Description
Phosphatidylcholines (PC) are a class of phospholipids that incorporate a phosphocholine headgroup into a diacylglycerol backbone. They are the most abundant phospholipid in eukaryotic cell membranes and has both structural and signalling roles. In eukaryotes, there exist two phosphatidylcholine biosynthesis pathways: the Kennedy pathway and the methylation pathway. The Kennedy pathway begins with the direct phosphorylation of free choline into phosphocholine followed by conversion into CDP-choline and subsequently phosphatidylcholine. It is the major synthesis route in animals. The methylation pathway involves the 3 successive methylations of phosphatidylethanolamine to form phosphatidylcholine. The first reaction of the Kennedy pathway involves the cytosol-localized enzyme choline/ethanolamine kinase catalyzing the conversion of choline into phosphocholine. Second, choline-phosphate cytidylyltransferase, localized to the endoplasmic reticulum membrane, catalyzes the conversion of phosphocholine to CDP-choline. Last, choline/ethanolaminephosphotransferase catalyzes phosphatidylcholine biosynthesis from CDP-choline. It requires either magnesium or manganese ions as cofactors. A parallel Kennedy pathway forms phosphatidylethanolamine from ethanolamine - the only difference being a different enzyme, ethanolamine-phosphate cytidylyltransferase, catalyzing the second step. Phosphatidylethanolamine is also synthesized from phosphatidylserine in the mitochondrial membrane by phosphatidylserine decarboxylase. Phosphatidylethanolamine funnels into the methylation pathway in which phosphatidylethanolamine N-methyltransferase (PEMT) then catalyzes three sequential N-methylation steps to convert phosphatidylethanolamine to phosphatidylcholine. PEMT uses S-adenosyl-L-methionine as a methyl donor.

Reactions
1. PS(18:3(6Z,9Z,12Z)/22:6(4Z,7Z,10Z,13Z,16Z,19Z)) => Carbon dioxide + PE(18:3(6Z,9Z,12Z)/22:6(4Z,7Z,10Z,13Z,16Z,19Z)); enzyme: Phosphatidylserine decarboxylase proenzyme (PISD)
2. S-Adenosylmethionine + PE(18:3(6Z,9Z,12Z)/22:6(4Z,7Z,10Z,13Z,16Z,19Z)) => S-Adenosylhomocysteine + PE-NMe(18:3(6Z,9Z,12Z)/22:6(4Z,7Z,10Z,13Z,16Z,19Z)); enzyme: Phosphatidylethanolamine N-methyltransferase (PEMT)
3. PE-NMe(18:3(6Z,9Z,12Z)/22:6(4Z,7Z,10Z,13Z,16Z,19Z)) + S-Adenosylmethionine => S-Adenosylhomocysteine + PE-NMe2(18:3(6Z,9Z,12Z)/22:6(4Z,7Z,10Z,13Z,16Z,19Z)); enzyme: Phosphatidylethanolamine N-methyltransferase (PEMT); EC 2.1.1.71
4. PE-NMe2(18:3(6Z,9Z,12Z)/22:6(4Z,7Z,10Z,13Z,16Z,19Z)) + S-Adenosylmethionine => S-Adenosylhomocysteine + PC(18:3(6Z,9Z,12Z)/22:6(4Z,7Z,10Z,13Z,16Z,19Z)); enzyme: Phosphatidylethanolamine N-methyltransferase (PEMT); EC 2.1.1.71
5. Ethanolamine + Adenosine triphosphate => Adenosine diphosphate + Hydrogen Ion + O-Phosphoethanolamine; enzyme: Choline kinase alpha (CHKA); EC 2.7.1.82
6. Cytidine triphosphate + O-Phosphoethanolamine => CDP-Ethanolamine + Pyrophosphate; enzyme: Ethanolamine-phosphate cytidylyltransferase (PCYT2); EC 2.7.7.14
7. DG(18:3(6Z,9Z,12Z)/22:6(4Z,7Z,10Z,13Z,16Z,19Z)/0:0) + CDP-Ethanolamine => Cytidine monophosphate + PE(18:3(6Z,9Z,12Z)/22:6(4Z,7Z,10Z,13Z,16Z,19Z)); enzyme: Choline/ethanolaminephosphotransferase 1 (CEPT1)
8. Choline + Adenosine triphosphate => Adenosine diphosphate + Phosphorylcholine; enzyme: Choline kinase alpha (CHKA)
9. Cytidine triphosphate + Phosphorylcholine => CDP-Choline + Pyrophosphate; enzyme: Choline-phosphate cytidylyltransferase A (PCYT1A); EC 2.7.7.15
10. DG(18:3(6Z,9Z,12Z)/22:6(4Z,7Z,10Z,13Z,16Z,19Z)/0:0) + CDP-Choline => Cytidine monophosphate + PC(18:3(6Z,9Z,12Z)/22:6(4Z,7Z,10Z,13Z,16Z,19Z)) + Hydrogen Ion; enzyme: Choline/ethanolaminephosphotransferase 1 (CEPT1)

Proteins
Phosphatidylethanolamine N-methyltransferase (PEMT, Q9UBM1); Phosphatidylserine decarboxylase proenzyme (PISD, Q9UG56); Ethanolamine-phosphate cytidylyltransferase (PCYT2, Q99447); Choline/ethanolaminephosphotransferase 1 (CEPT1, Q9Y6K0); Choline kinase alpha (CHKA, P35790); Choline-phosphate cytidylyltransferase A (PCYT1A, P49585)

Metabolites
Adenosine diphosphate; Adenosine triphosphate; CDP-Choline; CDP-Ethanolamine; Carbon dioxide; Choline; Cytidine monophosphate; Cytidine triphosphate; DG(18:3(6Z,9Z,12Z)/22:6(4Z,7Z,10Z,13Z,16Z,19Z)/0:0); Ethanolamine; Hydrogen Ion; O-Phosphoethanolamine; PC(18:3(6Z,9Z,12Z)/22:6(4Z,7Z,10Z,13Z,16Z,19Z)); PE(18:3(6Z,9Z,12Z)/22:6(4Z,7Z,10Z,13Z,16Z,19Z)); PE-NMe(18:3(6Z,9Z,12Z)/22:6(4Z,7Z,10Z,13Z,16Z,19Z)); PE-NMe2(18:3(6Z,9Z,12Z)/22:6(4Z,7Z,10Z,13Z,16Z,19Z)); PS(18:3(6Z,9Z,12Z)/22:6(4Z,7Z,10Z,13Z,16Z,19Z)); Phosphorylcholine; Pyrophosphate; S-Adenosylhomocysteine; S-Adenosylmethionine

References
PMID 19915674, PMID 22791820, PMID 10893425, PMID 24387990, PMID 24387991, PMID 7918629, PMID 9083101, PMID 14702039